One subsystem of Leaf61 (apachecolab/GEM-Generation-Pipeline), a genome-scale metabolic model of an organism or community that the file does not name: 1217 reactions and 521 genes (part 5 of 7).

676. Zinc (Zn+2) transport via ABC system (periplasm), EC 3.6.3.5
   ATP [cytosol] + H_2O [cytosol] + Zinc [periplasm] → ADP [cytosol] + H+ [cytosol] + Phosphate [cytosol] + Zinc [cytosol]
   Genes: WP_056143832.1 or WP_229205192.1

677. Zinc (Zn+2) transport out via proton antiport (periplasm)
   H+ [periplasm] + Zinc [cytosol] → H+ [cytosol] + Zinc [periplasm]
   Genes: WP_056147790.1

678. Zinc  Zn2  transport out via proton antiport  periplasmexternal
   H+ [periplasm] + Zinc [periplasm] → H+ [cytosol] + Zinc [extracellular space]
   Genes: WP_056143143.1 and WP_056143145.1 and WP_056143148.1

679. Zinc (Zn+2) transport via diffusion (extracellular to periplasm)
   Zinc [extracellular space] ⇌ Zinc [periplasm]
   Genes: WP_056138937.1 or WP_162241442.1

680. Cation Diffusion Facilitator (Cdf) Tcdb:2.A.4.2.3
   Zinc [extracellular space] → Zinc [cytosol]
   Genes: WP_019924005.1 or WP_056144246.1

681. Zinc  Zn2  transport out via proton antiport  cytosolexternal
   H+ [periplasm] + Zinc [cytosol] → H+ [cytosol] + Zinc [extracellular space]
   Genes: WP_056143143.1 and WP_056143145.1 and WP_056143148.1

682. Pentanesulfonate transport via ABC system  periplasm
   ATP [cytosol] + H_2O [cytosol] + Pentanesulfonate [periplasm] → ADP [cytosol] + H+ [cytosol] + Pentanesulfonate [cytosol] + Phosphate [cytosol]
   Genes: WP_056137775.1 or (WP_056139685.1 and WP_056139686.1 and WP_056139689.1)

683. ATP maintenance requirement, EC 3.6.1.15, 3.6.1.3, 3.6.1.5
   ATP + H_2O → ADP + H+ + Phosphate  (cytosol)

684. FMNH2 dependent monooxygenase
   Reduced FMN + O_2 + Taurine → Aminoacetaldehyde + FMN C17H19N4O9P + H_2O + H+ + Sulfite  (cytosol)
   Genes: WP_200931075.1

685. Acyl-CoA dehydrogenase (octanoyl-CoA), EC 1.3.3.6, 1.3.8.7, 1.3.8.8, 1.3.99.-, 1.3.99.3
   FAD + Octanoyl-CoA (n-C8:0CoA) ⇌ FADH2 + Trans-Oct-2-enoyl-CoA  (cytosol)
   Genes: WP_056137335.1 or WP_056139032.1 or WP_056145495.1 or WP_056148420.1

686. Acyl CoA dehydrogenase  Phenylnonanoyl CoA
   FAD + 2 H+ + Phenyl nonanoyl CoA Phe C90CoA ⇌ FADH2 + Phenyl nona 2 enoyl CoA  (cytosol)
   Genes: WP_056145495.1 or WP_056146930.1

687. Ribonucleoside-diphosphate reductase (GDP) (glutaredoxin)
   GDP + Glutaredoxin (reduced) → DGDP + Glutaredoxin (oxidized) + H_2O  (cytosol)
   Genes: WP_019924147.1 or WP_056147205.1

688. Ribonucleoside-diphosphate reductase (CDP) (glutaredoxin)
   CDP + Glutaredoxin (reduced) → DCDP + Glutaredoxin (oxidized) + H_2O  (cytosol)
   Genes: WP_019924147.1 or WP_056147205.1

689. Ribonucleoside-diphosphate reductase (UDP) (glutaredoxin)
   Glutaredoxin (reduced) + UDP → DUDP + Glutaredoxin (oxidized) + H_2O  (cytosol)
   Genes: WP_019924147.1 or WP_056147205.1

690. S-sulfo-L-cysteine sulfite lyase
   2 Reduced glutathione + S-Sulfo-L-cysteine → L-Cysteine + Oxidized glutathione + H+ + Sulfite  (cytosol)

691. Phospholipase A2 (phosphatidylglycerol, n-C16:1) (periplasm)
   H_2O + Phosphatidylglycerol (dihexadec-9-enoyl, n-C16:1) → 1-Acyl-sn-glycero-3-phosphoglycerol (n-C16:1) + H+ + Hexadecenoate (n-C16:1)  (periplasm)

692. Lysophospholipase L1 (2-acylglycerophosphoglycerol, n-C16:1) (periplasm)
   1-Acyl-sn-glycero-3-phosphoglycerol (n-C16:1) + H_2O → Glycerophosphoglycerol + H+ + Hexadecenoate (n-C16:1)  (periplasm)
   Genes: WP_229205139.1

693. Acyl-(acyl carrier protein):phosphate acyltransferase (C16:1)
   H+ + Cis-hexadec-9-enoyl-[acyl-carrier protein] (n-C16:1) + Phosphate → Acyl carrier protein + Hexadecanoyl-phosphate (n-C16:1)  (cytosol)
   Genes: WP_056144013.1 or (WP_008449912.1 and WP_056144013.1)

694. R  Hydroxyacyl CoANADP oxidoreductase
   3 Oxophenylheptanoyl CoA + H+ + NADPH ⇌ 3 Hydroxyphenylheptanoyl CoA + NADP+  (cytosol)
   Genes: WP_056142476.1

695. R  Hydroxyacyl CoANADP oxidoreductase
   3 Oxophenylnonanoyl CoA + H+ + NADPH ⇌ 3 Hydroxyphenylnonanoyl CoA + NADP+  (cytosol)
   Genes: WP_056142476.1

696. R  Hydroxyacyl CoANADP oxidoreductase
   3 Oxophenylbutanoyl CoA + H+ + NADPH ⇌ 3 Hydroxyphenylbutanoyl CoA + NADP+  (cytosol)
   Genes: WP_056142476.1

697. R  Hydroxyacyl CoANADP oxidoreductase
   3 Oxophenylhexanoyl CoA + H+ + NADPH ⇌ 3 Hydroxyphenylhexanoyl CoA + NADP+  (cytosol)
   Genes: WP_056142476.1

698. R  Hydroxyacyl CoANADP oxidoreductase
   3 Oxophenyloctanoyl CoA + H+ + NADPH ⇌ 3 Hydroxyphenyloctanoyl CoA + NADP+  (cytosol)
   Genes: WP_056142476.1

699. R  Hydroxyacyl CoANADP oxidoreductase
   3 Oxophenyldecanoyl CoA + H+ + NADPH ⇌ 3 Hydroxyphenyldecanoyl CoA + NADP+  (cytosol)
   Genes: WP_056142476.1

700. PPNDH2
   FAD + Propanoyl-CoA ⇌ FADH2 + Propenoyl-CoA  (cytosol)
   Genes: WP_056137562.1

701. D-carnitine outward transport (H+ antiport)
   D-Carnitine [periplasm] + H+ [periplasm] → D-Carnitine [cytosol] + H+ [cytosol]
   Genes: WP_056145642.1 or WP_056146425.1

702. FMN dependent monooxygenase  hexanesulfonate
   Flavin mononucleotide reduced C17H21N4O9P + Hexanesulfonate + O_2 → FMN C17H19N4O9P + H_2O + H+ + Hexanal + Sulfite  (cytosol)
   Genes: WP_056139695.1

703. Formate Dehydrogenase (menaquinone-8) (periplasm), EC 1.2.2.1
   Formate [periplasm] + 2 H+ [cytosol] + Menaquinone 8 [cytosol] → CO_2 [cytosol] + H+ [periplasm] + Menaquinol 8 [cytosol]
   Genes: WP_019920354.1

704. LYStiDF
   L-Lysine [extracellular space] ⇌ L-Lysine [cytosol]
   Genes: WP_056138260.1

705. Pyridoxine:NADP+ 4-oxidoreductase, EC 1.1.1.65
   H+ + NADPH + Pyridoxal → NADP+ + Pyridoxine  (cytosol)

706. Acetoin dehydrogenase
   R Acetoin + NADP+ → Diacetyl + H+ + NADPH  (cytosol)
   Genes: WP_056138836.1 or WP_056142174.1

707. ACTD_1
   Diacetyl + H+ + NADH → R Acetoin + NAD+  (cytosol)
   Genes: WP_056142476.1

708. SAOR
   Diacetyl + H+ + NADH → S-acetoin + NAD+  (cytosol)
   Genes: WP_056142476.1

709. 1,3-propanediol dehydrogenase
   H+ + L-Lactaldehyde + NADPH ⇌ 1,3-Propanediol + NADP+  (cytosol)
   Genes: WP_056147062.1

710. 1,4-alpha-D-glucan transport via diffusion (extracellular to periplasm) irreversible, EC 2.4.1.161
   1,4-alpha-D-glucan [extracellular space] → 1,4-alpha-D-glucan [periplasm]

711. Alpha-amylase (periplasm)
   1,4-alpha-D-glucan → Maltohexaose  (periplasm)
   Genes: WP_056141055.1

712. 23cAMP transport via diffusion (extracellular to periplasm)
   2',3'-Cyclic AMP [extracellular space] ⇌ 2',3'-Cyclic AMP [periplasm]

713. 23cCMP transport via diffusion (extracellular to periplasm)
   2',3'-Cyclic CMP [extracellular space] ⇌ 2',3'-Cyclic CMP [periplasm]

714. 23cGMP transport via diffusion (extracellular to periplasm)
   2',3'-Cyclic GMP [extracellular space] ⇌ 2',3'-Cyclic GMP [periplasm]

715. 23cUMP transport via diffusion (extracellular to periplasm)
   2',3'-Cyclic UMP [extracellular space] ⇌ 2',3'-Cyclic UMP [periplasm]

716. 2-Acyl-sn-glycero-3-phosphatidate (n-C14:1) transporter via facilitated diffusion (periplasm)
   2-tetradec-7-enoyl-sn-glycerol 3-phosphate [periplasm] → 2-tetradec-7-enoyl-sn-glycerol 3-phosphate [cytosol]
   Genes: WP_019922113.1

717. 2-Acyl-sn-glycero-3-phosphoethanolamine (n-C16:0) transporter via facilitated diffusion (periplasm)
   2-Acyl-sn-glycero-3-phosphoethanolamine (n-C16:0) [periplasm] → 2-Acyl-sn-glycero-3-phosphoethanolamine (n-C16:0) [cytosol]
   Genes: WP_019922113.1 or WP_056139536.1

718. 2-acyl-glycerophospho-ethanolamine acyltransferase (n-C16:0), EC 2.3.1.40
   2-Acyl-sn-glycero-3-phosphoethanolamine (n-C16:0) + ATP + Hexadecanoate (n-C16:0) → AMP + Phosphatidylethanolamine (dihexadecanoyl, n-C16:0) + Diphosphate  (cytosol)
   Genes: WP_056142303.1

719. 2-Acyl-sn-glycero-3-phosphoethanolamine (n-C18:0) transporter via facilitated diffusion (periplasm)
   2-Acyl-sn-glycero-3-phosphoethanolamine (n-C18:0) [periplasm] → 2-Acyl-sn-glycero-3-phosphoethanolamine (n-C18:0) [cytosol]
   Genes: WP_019922113.1 or WP_056139536.1

720. 2-acyl-glycerophospho-ethanolamine acyltransferase (n-C18:0), EC 2.3.1.40
   2-Acyl-sn-glycero-3-phosphoethanolamine (n-C18:0) + ATP + Octadecanoate (n-C18:0) → AMP + Phosphatidylethanolamine (dioctadecanoyl, n-C18:0) + Diphosphate  (cytosol)
   Genes: WP_056142303.1

721. 2 Phosphoglycolate transport inout via proton symport
   2-Phosphoglycolate [extracellular space] + H+ [extracellular space] ⇌ 2-Phosphoglycolate [cytosol] + H+ [cytosol]

722. DHCINM transport via diffusion  extracellular to periplasm
   3,4-Dihydroxy-trans-cinnamate [extracellular space] ⇌ 3,4-Dihydroxy-trans-cinnamate [periplasm]

723. DHCINM transport via diffusion   periplasm
   3,4-Dihydroxy-trans-cinnamate [periplasm] ⇌ 3,4-Dihydroxy-trans-cinnamate [cytosol]

724. 3  AMP transport inout via proton symport
   3 AMP [extracellular space] + H+ [extracellular space] → 3 AMP [cytosol] + H+ [cytosol]

725. 3  CMP transport in via proton symport
   3 CMP [extracellular space] + H+ [extracellular space] → 3 CMP [cytosol] + H+ [cytosol]

726. 3-methylbutanoic acid transport via diffusion (extracellular to periplasm)
   3-Methylbutanoic acid [extracellular space] ⇌ 3-Methylbutanoic acid [periplasm]
   Genes: WP_056138937.1 or WP_162241442.1

727. H+/Isovalerate symport (periplasm)
   3-Methylbutanoic acid [periplasm] + H+ [periplasm] → 3-Methylbutanoic acid [cytosol] + H+ [cytosol]
   Genes: WP_056138028.1

728. Isovaleryl CoA synthetase
   3-Methylbutanoic acid + ATP + CoA → AMP + Isovaleryl-CoA + Diphosphate  (cytosol)
   Genes: WP_056139706.1

729. Na+/Isovalerate symport (periplasm)
   3-Methylbutanoic acid [periplasm] + Sodium [periplasm] → 3-Methylbutanoic acid [cytosol] + Sodium [cytosol]
   Genes: WP_056138028.1

730. Fatty-acid--CoA ligase (isovalerate transport via vectoral Co-A coupling)
   3-Methylbutanoic acid [periplasm] + ATP [cytosol] + CoA [cytosol] + H+ [periplasm] → AMP [cytosol] + H+ [cytosol] + Isovaleryl-CoA [cytosol] + Diphosphate [cytosol]
   Genes: WP_056145300.1

731. 3'-nucleotidase (UMP) (periplasm), EC 3.1.3.6
   3 UMP + H_2O → Phosphate + Uridine  (periplasm)
   Genes: WP_056148260.1

732. Uridine transport via diffusion (extracellular to periplasm)
   Uridine [extracellular space] ⇌ Uridine [periplasm]
   Genes: WP_019923934.1

733. 3'-nucleotidase (CMP) (periplasm), EC 3.1.3.6
   3 CMP + H_2O → Cytidine + Phosphate  (periplasm)
   Genes: WP_019920474.1 or WP_056148260.1

734. Cytidine transport in via proton symport (periplasm)
   Cytidine [periplasm] + H+ [periplasm] → Cytidine [cytosol] + H+ [cytosol]

735. 3'-nucleotidase (AMP) (periplasm), EC 3.1.3.6
   3 AMP + H_2O → Adenosine + Phosphate  (periplasm)
   Genes: WP_019920474.1 or WP_056148260.1

736. Adenosine transport via diffusion (extracellular to periplasm)
   Adenosine [extracellular space] ⇌ Adenosine [periplasm]
   Genes: WP_019923934.1

737. 3'-nucleotidase (GMP) (periplasm), EC 3.1.3.6
   Guanosine 3 phosphate + H_2O → Guanosine + Phosphate  (periplasm)
   Genes: WP_056148260.1

738. 3OXOADPt LPAREN ex RPAREN
   3-Oxoadipate [extracellular space] ⇌ 3-Oxoadipate [periplasm]

739. 3OXOADPt LPAREN pp RPAREN
   3-Oxoadipate [periplasm] + H+ [periplasm] → 3-Oxoadipate [cytosol] + H+ [cytosol]
   Genes: WP_056147271.1

740. 3-oxoadipate CoA-transferase, EC 2.8.3.6
   3-Oxoadipate + Succinyl-CoA → 3-Oxoadipyl-CoA + Succinate  (cytosol)
   Genes: WP_019922312.1 and WP_056144314.1

741. 3  UMP transport in via proton symport
   3 UMP [extracellular space] + H+ [extracellular space] → 3 UMP [cytosol] + H+ [cytosol]

742. 4-hydroxybenzaldehyde transport via diffusion (extracellular to periplasm)
   4-Hydroxybenzaldehyde [extracellular space] ⇌ 4-Hydroxybenzaldehyde [periplasm]
   Genes: WP_056138937.1 or WP_162241442.1

743. 4 hydroxybenzoate NADPHoxygen oxidoreductase  3 hydroxylating, EC 1.14.13.2, 1.14.13.33
   4-Hydroxybenzoate + H+ + NADPH + O_2 → 3,4-Dihydroxybenzoate + H_2O + NADP+  (cytosol)
   Genes: WP_056144351.1

744. 4-hydroxybenzoate transport out via antiporter
   4-Hydroxybenzoate [cytosol] + H+ [periplasm] → 4-Hydroxybenzoate [periplasm] + H+ [cytosol]
   Genes: WP_056138986.1 and WP_056138987.1

745. 4 Oxopentanoate transport via diffusion
   4 Oxopentanoate [extracellular space] ⇌ 4 Oxopentanoate [periplasm]

746. 4 Oxopentanoate transport via Na symport
   4 Oxopentanoate [periplasm] + Sodium [periplasm] → 4 Oxopentanoate [cytosol] + Sodium [cytosol]
   Genes: WP_056139198.1

747. Levulinate CoA ligase
   4 Oxopentanoate + ATP + CoA → 4 Oxopentanoyl CoA + AMP + Diphosphate  (cytosol)

748. 4 Oxopentanoyl CoA 4 dehydrogenase (NAD)
   4 Oxopentanoyl CoA + H+ + NADH → 4 Hydroxypentanoyl CoA + NAD+  (cytosol)
   Genes: WP_056147827.1

749. 4 Hydroxypentanoyl CoA kinase
   4 Hydroxypentanoyl CoA + ATP → 4 Phosphooxypentanoyl CoA + ADP + H+  (cytosol)

750. 4 (Phosphooxy pentanoyl CoA mutase
   4 Phosphooxypentanoyl CoA → 3 Pentenoyl CoA + Phosphate  (cytosol)

751. 4 (Phosphooxy pentanoyl CoA mutase
   3 Pentenoyl CoA ⇌ 2 Pentenoyl CoA  (cytosol)

752. 4 Oxopentanoyl CoA 4 dehydrogenase (NADP)
   4 Oxopentanoyl CoA + H+ + NADPH → 4 Hydroxypentanoyl CoA + NADP+  (cytosol)
   Genes: WP_056147827.1

753. L oxoproline transport via diffusion  extracellular
   5-Oxoproline [extracellular space] ⇌ 5-Oxoproline [periplasm]

754. 6 acetylthiohexanoic acid transport via diffusion  extracellular to periplasm
   6 acetylthiohexanoic acid [extracellular space] → 6 acetylthiohexanoic acid [periplasm]
   Genes: WP_056139454.1

755. Fatty acid  CoA ligase  6 acetylthiohexanoate transport via vectoral Co A coupling
   6 acetylthiohexanoic acid [periplasm] + ATP [cytosol] + CoA [cytosol] + H+ [periplasm] → 6 Acetylthiohexanoyl CoA [cytosol] + AMP [cytosol] + H+ [cytosol] + Diphosphate [cytosol]

756. Nicotinic acid transport
   6-Hydroxynicotinate [extracellular space] ⇌ 6-Hydroxynicotinate [periplasm]

757. 6 Hydroxy Nicotinic acid transport via proton symport  periplasm
   6-Hydroxynicotinate [periplasm] + H+ [periplasm] → 6-Hydroxynicotinate [cytosol] + H+ [cytosol]
   Genes: WP_164474771.1

758. 6 hydroxynicotinic acid monooxygenase, EC 1.14.13.114
   6-Hydroxynicotinate + 2 H+ + NADH + O_2 → CO_2 + 2,5-Dihydroxypyridine + H_2O + NAD+  (cytosol)
   Genes: WP_056147405.1

759. 2 5 dihydroxypyridine dioxygenase, EC 1.13.11.9
   2,5-Dihydroxypyridine + O_2 → H+ + N-Formyl maleamic acid  (cytosol)

760. ABG4t2
   4-aminobenzoate-glutamate [extracellular space] + H+ [extracellular space] → 4-aminobenzoate-glutamate [cytosol] + H+ [cytosol]
   Genes: WP_056137832.1

761. L arabinitol transport via passive diffusion
   L Arabinitol [extracellular space] ⇌ L Arabinitol [cytosol]

762. N-Acetyl-D-glucosamine transport via diffusion (extracellular to periplasm)
   N-Acetyl-D-glucosamine [extracellular space] ⇌ N-Acetyl-D-glucosamine [periplasm]

763. N-Acetyl-D-glucosamine transport via PEP:Pyr PTS  (periplasm)
   N-Acetyl-D-glucosamine [periplasm] + Phosphoenolpyruvate [cytosol] → N-Acetyl-D-glucosamine 6-phosphate [cytosol] + Pyruvate [cytosol]
   Genes: WP_056141847.1

764. N-acetyl-D-mannosamine transport via PTS
   N-Acetyl-D-mannosamine [extracellular space] + Phosphoenolpyruvate [cytosol] → N-Acetyl-D-mannosamine 6-phosphate [cytosol] + Pyruvate [cytosol]
   Genes: WP_019924464.1 and WP_056141847.1

765. Acyl CoA dehydrogenase  dodecanoyl CoA
   Dodecanoyl CoA n C120CoA + NAD+ ⇌ H+ + NADH + Trans Dodec 2 enoyl CoA  (cytosol)
   Genes: WP_056139032.1

766. Cisaconitat transport via diffusion extracellular to periplasm
   Cis-Aconitate [extracellular space] ⇌ Cis-Aconitate [periplasm]

767. Citrate transport via sodium symport  periplasm
   Cis-Aconitate [periplasm] + Sodium [periplasm] → Cis-Aconitate [cytosol] + Sodium [cytosol]
   Genes: WP_156368548.1

768. Cisaconitate transport periplasm
   Cis-Aconitate [periplasm] → Cis-Aconitate [cytosol]
   Genes: WP_156368548.1

769. Acyl-(acyl carrier protein):phosphate acyltransferase (C12:0)
   Dodecanoyl-ACP (n-C12:0ACP) + H+ + Phosphate → Acyl carrier protein + Dodecanoly-phosphate (n-C12:0)  (cytosol)
   Genes: WP_056144013.1 or (WP_008449912.1 and WP_056144013.1)

770. Acetate transport via diffusion (extracellular to periplasm)
   Acetate [extracellular space] ⇌ Acetate [periplasm]
   Genes: WP_056138937.1 or WP_162241442.1

771. Na+/Acetate symport (periplasm)
   Acetate [periplasm] + Sodium [periplasm] → Acetate [cytosol] + Sodium [cytosol]
   Genes: WP_056138028.1 or WP_056139153.1

772. Acetate transport in via proton symport
   Acetate [periplasm] + 2 H+ [periplasm] → Acetate [cytosol] + 2 H+ [cytosol]
   Genes: WP_056147812.1

773. Adenine transport via proton symport (reversible) (periplasm)
   Adenine [periplasm] + H+ [periplasm] → Adenine [cytosol] + H+ [cytosol]
   Genes: WP_056145218.1

774. Phosphoadenylyl selenate reductase  thioredoxin
   3'-Phosphoadenylylselenate + Reduced thioredoxin → 2 H+ + Adenosine 3',5'-bisphosphate + Selenite + Oxidized thioredoxin  (cytosol)
   Genes: WP_019923242.1 or WP_056137750.1 or WP_200931076.1

775. Acetamide transport, extracellular
   Acetamide [extracellular space] → Acetamide [cytosol]

776. D-alanyl-D-alanine (DalaDala) transport via diffusion (extracellular to periplasm)
   D-Alanyl-D-alanine [extracellular space] ⇌ D-Alanyl-D-alanine [periplasm]

777. L Alaninylhistidine transport via diffusion  extracellular to periplasm
   L alaninylhistidine [extracellular space] ⇌ L alaninylhistidine [periplasm]

778. L Alaninylleucine transport via diffusion  extracellular to periplasm
   L alaninylleucine [extracellular space] ⇌ L alaninylleucine [periplasm]

779. L Alaninylthreonine transport via diffusion  extracellular to periplasm
   L alaninylthreonine [extracellular space] ⇌ L alaninylthreonine [periplasm]

780. L Alaninyltryptophan transport via diffusion  extracellular to periplasm
   L alaninyltryptophan [extracellular space] ⇌ L alaninyltryptophan [periplasm]

781. S-adenosylmethione:2-demthylmenaquinone methyltransferase (menaquinone 8)
   2-Demethylmenaquinone 8 + S-Adenosyl-L-methionine + H+ → S-Adenosyl-L-homocysteine + Menaquinol 8  (cytosol)
   Genes: WP_056146900.1

782. GlcNAc-anhMurNAc transport via diffusion (extracellular to periplasm)
   N-Acetyl-D-glucosamine(anhydrous)N-Acetylmuramic acid [extracellular space] ⇌ N-Acetyl-D-glucosamine(anhydrous)N-Acetylmuramic acid [periplasm]

783. GlcNAc-anhMurNAc transport in via proton symport (periplasm)
   N-Acetyl-D-glucosamine(anhydrous)N-Acetylmuramic acid [periplasm] + H+ [periplasm] → N-Acetyl-D-glucosamine(anhydrous)N-Acetylmuramic acid [cytosol] + H+ [cytosol]
   Genes: WP_056141837.1

784. Ap4A synthetase, EC 2.7.7
   2 ATP + H+ → P1,P4-Bis(5'-adenosyl) tetraphosphate + Diphosphate  (cytosol)
   Genes: WP_056137856.1 or WP_056148265.1

785. ARBT6Pt
   Arbutin 6-phosphate [extracellular space] ⇌ Arbutin 6-phosphate [cytosol]

786. ARGtiDF
   L-Arginine [extracellular space] ⇌ L-Arginine [cytosol]
   Genes: WP_056138260.1

787. Arginine racemase
   L-Arginine ⇌ D-Arginine  (cytosol)

788. L-ascorbate transport via PEP:Pyr PTS
   L-Ascorbate [extracellular space] + Phosphoenolpyruvate [cytosol] → L-ascorbate-6-phosphate [cytosol] + Pyruvate [cytosol]
   Genes: WP_019924464.1 and WP_056141847.1

789. Arsenate reversible transport via symport (periplasm)
   Arsenate [periplasm] + H+ [periplasm] → Arsenate [cytosol] + H+ [cytosol]
   Genes: WP_056140320.1

790. Beta glucosidase  cellobiose, EC 3.2.1.21, 3.2.1.74
   Cellobiose + H_2O → 2 D-Glucose  (extracellular space)
   Genes: WP_056138122.1

791. Benzoylsuccinyl-CoA thiolase
   CoA + 4 H+ + O-Succinylbenzoyl-CoA ⇌ Benzoyl-CoA + Succinyl-CoA  (cytosol)

792. Succinyl-coA reductase (NADPH), EC 1.2.1.76
   H+ + NADPH + Succinyl-CoA ⇌ CoA + NADP+ + Succinic semialdehyde  (cytosol)
   Genes: WP_056142598.1

793. Butanesulfonate transport via diffusion (extracellular to periplasm)
   Butanesulfonate [extracellular space] ⇌ Butanesulfonate [periplasm]
   Genes: WP_056138937.1 or WP_162241442.1

794. Butyrate transport via diffusion (extracellular to periplasm)
   Butyrate (n-C4:0) [extracellular space] ⇌ Butyrate (n-C4:0) [periplasm]
   Genes: WP_056138937.1 or WP_162241442.1

795. Butyrate transport via sodium symport (periplasm)
   Butyrate (n-C4:0) [periplasm] + Sodium [periplasm] → Butyrate (n-C4:0) [cytosol] + Sodium [cytosol]
   Genes: WP_056138028.1

796. Fatty-acid--CoA ligase (butanoate transport via vectoral Co-A coupling)
   ATP [cytosol] + Butyrate (n-C4:0) [periplasm] + CoA [cytosol] + H+ [periplasm] → AMP [cytosol] + Butanoyl-CoA [cytosol] + H+ [cytosol] + Diphosphate [cytosol]
   Genes: WP_056145300.1

797. Benzoate transport in via proton symport  2H
   Benzoate [periplasm] + 2 H+ [periplasm] → Benzoate [cytosol] + 2 H+ [cytosol]
   Genes: WP_056147812.1

798. Benzoate CoA ligase, EC 6.2.1.25
   ATP + Benzoate + CoA + 4 H+ → AMP + Benzoyl-CoA + Diphosphate  (cytosol)
   Genes: WP_056139024.1

799. MNXR6103
   Chsterol c + O_2 → Cholest-4-en-3-one + Hydrogen peroxide  (cytosol)
   Genes: WP_056147355.1

800. MNXR19061
   Cholest-4-en-3-one + NADH + O_2 → H_2O + H+ + 26-Hydroxycholest-4-en-3-one + NAD+  (cytosol)

801. CYP2
   26-Hydroxycholest-4-en-3-one + NAD+ → H+ + NADH + 26-Oxocholest-4-en-3-one  (cytosol)

802. CYP3
   H+ + NADH + O_2 + 26-Oxocholest-4-en-3-one → 26-Carboxycholest-4-en-3-one + H_2O + NAD+  (cytosol)

803. MNXR86378
   ATP + 26-Carboxycholest-4-en-3-one + CoA + 3 H+ → ADP + CoA-cholest-4-en-3-one C8 side chain + Phosphate  (cytosol)

804. MNXR87732
   CoA-cholest-4-en-3-one C8 side chain + FAD → CoA-24-ene-cholest-4-en-3-one C8 side chain + FADH2  (cytosol)

805. Chitobiose transport via diffusion (extracellular to periplasm)
   N,N'-diacetylchitobiose [extracellular space] ⇌ N,N'-diacetylchitobiose [periplasm]

806. Chitobiose transport via PEP:Pyr PTS (periplasm)
   N,N'-diacetylchitobiose [periplasm] + Phosphoenolpyruvate [cytosol] → Diacetylchitobiose-6-phosphate [cytosol] + Pyruvate [cytosol]
   Genes: WP_056141847.1

807. Citrate transport via diffusion (extracellular to periplasm)
   Citrate [extracellular space] ⇌ Citrate [periplasm]

808. Citrate transport via sodium symport  periplasm
   Citrate [periplasm] + Sodium [periplasm] → Citrate [cytosol] + Sodium [cytosol]
   Genes: WP_156368548.1

809. Citrate proton symport periplasm
   Citrate [periplasm] + H+ [periplasm] → Citrate [cytosol] + H+ [cytosol]
   Genes: WP_056147054.1 or WP_056147316.1

810. Citrate transport periplasm
   Citrate [periplasm] → Citrate [cytosol]
   Genes: WP_156368548.1

811. Chloride (Cl-1) transport via diffusion (extracellular to periplasm)
   Chloride [extracellular space] ⇌ Chloride [periplasm]
   Genes: WP_056138937.1 or WP_162241442.1

812. Carboxymycobactin transport via ton system  extracellular
   Iron(III) chelated carboxymycobactin T (R=8 carbon, final carbon is carboxyl group) [extracellular space] + H+ [periplasm] → Iron(III) chelated carboxymycobactin T (R=8 carbon, final carbon is carboxyl group) [periplasm] + H+ [cytosol]
   Genes: WP_056138172.1 and WP_056147488.1 and WP_200931081.1

813. CMP transport via diffusion (extracellular to periplasm)
   CMP [extracellular space] ⇌ CMP [periplasm]

814. Cobalt (Co+2) transport out via proton antiport (periplasm)
   Cobalt [cytosol] + H+ [periplasm] → Cobalt [periplasm] + H+ [cytosol]
   Genes: WP_056147790.1

815. L-carnitine outward transport (H+ antiport)
   L-Carnitine [periplasm] + H+ [periplasm] → L-Carnitine [cytosol] + H+ [cytosol]
   Genes: WP_056145642.1 or WP_056146425.1

816. Cupper transport via ton system  extracellular
   Copper [extracellular space] + H+ [periplasm] → Copper [periplasm] + H+ [cytosol]
   Genes: WP_056138172.1 and WP_200931081.1

817. Cyanate transport via proton symport  periplasm
   Hydrogen cyanide [periplasm] + H+ [periplasm] → Hydrogen cyanide [cytosol] + H+ [cytosol]

818. Cytochrome oxidase bd (ubiquinol-8: 2 protons) (periplasm)
   2 H+ [cytosol] + 0.5 O_2 [cytosol] + Ubiquinol-8 [cytosol] → H_2O [cytosol] + 2 H+ [periplasm] + Ubiquinone-8 [cytosol]
   Genes: WP_056146628.1 or (WP_056146392.1 and WP_056146628.1) or (WP_056146389.1 and WP_056146392.1 and WP_056146628.1)

819. Cytochrome oxidase bo3 (ubiquinol-8: 4 protons) (periplasm)
   4 H+ [cytosol] + 0.5 O_2 [cytosol] + Ubiquinol-8 [cytosol] → H_2O [cytosol] + 4 H+ [periplasm] + Ubiquinone-8 [cytosol]
   Genes: (WP_019921061.1 and WP_026637142.1 and WP_082488895.1) or (WP_019921061.1 and WP_026637142.1 and WP_026637143.1 and WP_082488895.1)

820. Major Facilitator(MFS) TCDB:2.A.1.14.6
   Chloride [extracellular space] ⇌ Chloride [cytosol]
   Genes: WP_056140905.1

821. Chloride transport out via proton antiport (2:1) (periplasm)
   2 Chloride [cytosol] + H+ [periplasm] → 2 Chloride [periplasm] + H+ [cytosol]
   Genes: WP_056146540.1

822. D Amino acid dehydrogenase  pro D
   FAD + D-Proline → 1-Pyrroline-2-carboxylate + FADH2  (cytosol)
   Genes: WP_056146178.1

823. DAMP transport via diffusion (extracellular to periplasm)
   DAMP [extracellular space] ⇌ DAMP [periplasm]

824. D-arabinose transport via proton antiport (periplasm)
   D Arabinose [cytosol] + H+ [periplasm] → D Arabinose [periplasm] + H+ [cytosol]
   Genes: WP_056143756.1 or WP_200931134.1

825. DCMP transport via diffusion (extracellular to periplasm)
   DCMP [extracellular space] ⇌ DCMP [periplasm]

826. Deoxycytidine transport in via proton symport (periplasm)
   Deoxycytidine [periplasm] + H+ [periplasm] → Deoxycytidine [cytosol] + H+ [cytosol]

827. Dextrin transport in via proton symport
   Dextrin [extracellular space] + H+ [extracellular space] → Dextrin [cytosol] + H+ [cytosol]

828. DGMP transport via diffusion (extracellular to periplasm)
   DGMP [extracellular space] ⇌ DGMP [periplasm]

829. Diguanylate cyclase
   2 GTP → Cyclic diguanosine monophosphate + 2 Diphosphate  (cytosol)
   Genes: WP_008450066.1 or WP_019921194.1 or WP_056137382.1 or WP_056138155.1 or WP_056138612.1 or WP_056138779.1 or WP_056139288.1 or WP_056145537.1 or WP_056146157.1 or WP_056146854.1 or WP_056146968.1 or WP_056147457.1 or WP_056148417.1 or WP_082488548.1 or WP_229204945.1 or WP_229205025.1 or WP_229205037.1

830. 23dhbsz3  Fe III import
   2-3-dihydroxybenzoylserine trimer-Fe-III [extracellular space] + H+ [periplasm] → 2-3-dihydroxybenzoylserine trimer-Fe-III [periplasm] + H+ [cytosol]
   Genes: (WP_056137489.1 and WP_056138175.1 and WP_200931082.1) or (WP_056138175.1 and WP_056139777.1 and WP_200931082.1) or (WP_056138175.1 and WP_056147008.1 and WP_200931082.1)

831. Dihydroneopterin aldolase
   Dihydroneopterin → 2 Amino 4 hydroxy 6 hydroxymethyl 7 8 dihydropteridine + Glycolaldehyde  (cytosol)
   Genes: WP_026637822.1

832. DIMP transport via diffusion (extracellular to periplasm)
   DIMP C10H12N4O7P [extracellular space] ⇌ DIMP C10H12N4O7P [periplasm]

833. D leucine transport via diffusion  extracellular to periplasm
   D Leucine [extracellular space] ⇌ D Leucine [periplasm]

834. Dimethyl sulfone transport via diffusion  extracellular to periplasm
   Dimethyl sulfone [extracellular space] ⇌ Dimethyl sulfone [periplasm]

835. 5-Deoxy-D-ribose transport by diffusion
   5'-deoxyribose [cytosol] → 5'-deoxyribose [extracellular space]

836. S-methyl-5-thio-D-ribose 1-phosphate transport via diffusion
   5-Methylthio-5-deoxy-D-ribulose 1-phosphate [cytosol] → 5-Methylthio-5-deoxy-D-ribulose 1-phosphate [extracellular space]

837. D tyrosine transport via diffusion  extracellular to periplasm
   D Tyrosine [extracellular space] ⇌ D Tyrosine [periplasm]

838. D tyrosine reversible transport via proton symport  periplasm
   H+ [periplasm] + D Tyrosine [periplasm] → H+ [cytosol] + D Tyrosine [cytosol]

839. D valine transport via diffusion  extracellular to periplasm
   D Valine [extracellular space] ⇌ D Valine [periplasm]

840. Ethanesulfonate transport via diffusion (extracellular to periplasm)
   Ethanesulfonate [extracellular space] ⇌ Ethanesulfonate [periplasm]
   Genes: WP_056138937.1 or WP_162241442.1

841. Fatty-acid-CoA ligase (decanoate transport via vectoral Co-A coupling)
   ATP [cytosol] + CoA [cytosol] + Decanoate (n-C10:0) [periplasm] + H+ [periplasm] → AMP [cytosol] + Decanoyl-CoA (n-C10:0CoA) [cytosol] + H+ [cytosol] + Diphosphate [cytosol]
   Genes: WP_056138330.1

842. Fatty acid CoA ligase  octadecenoate transport via vectoral Co A coupling
   ATP [cytosol] + CoA [cytosol] + H+ [periplasm] + Vaccenic acid [periplasm] → AMP [cytosol] + H+ [cytosol] + Diphosphate [cytosol] + Vaccenyl coenzyme A [cytosol]

843. Acyl CoA dehydrogenase  vaccenyl CoA
   FAD + Vaccenyl coenzyme A ⇌ FADH2 + Trans cis octadeca 2 11 dienoyl CoA  (cytosol)
   Genes: WP_056145495.1

844. Fatty acid CoA ligase  linoleic acid transport via vectoral Co A coupling
   ATP [cytosol] + CoA [cytosol] + H+ [periplasm] + Linoleic acid (all cis C18:2) n-6 [periplasm] → AMP [cytosol] + H+ [cytosol] + Linoleic coenzyme A [cytosol] + Diphosphate [cytosol]

845. Acyl CoA dehydrogenase  linoleic coenzyme A
   FAD + Linoleic coenzyme A ⇌ FADH2 + 2 H+ + Trans cis cis octadeca 2 9 12 trienoyl CoA  (cytosol)
   Genes: WP_056145495.1

846. Fatty-acid-CoA ligase (octanoate transport via vectoral Co-A coupling)
   ATP [cytosol] + CoA [cytosol] + H+ [periplasm] + Octanoate (n-C8:0) [periplasm] → AMP [cytosol] + H+ [cytosol] + Octanoyl-CoA (n-C8:0CoA) [cytosol] + Diphosphate [cytosol]
   Genes: WP_056138330.1

847. Fatty acid synthase  n C161
   4 H+ + Malonyl CoA + 3 NADPH + O_2 + Tetradecanoate (n-C14:0) → CO_2 + CoA + 3 H_2O + Hexadecenoate (n-C16:1) + 3 NADP+  (cytosol)
   Genes: WP_056137390.1

848. Fatty acid synthase  n C181
   4 H+ + Hexadecanoate (n-C16:0) + Malonyl CoA + 3 NADPH + O_2 → CO_2 + CoA + 3 H_2O + 3 NADP+ + Octadecenoate (n-C18:1)  (cytosol)
   Genes: WP_056137390.1

849. Fatty acid biosynthesis (n-C14:1)
   Dodecanoyl-ACP (n-C12:0ACP) + 2 H+ + Malonyl-[acyl-carrier protein] + NADPH → Acyl carrier protein + CO_2 + H_2O + NADP+ + Cis-tetradec-7-enoyl-[acyl-carrier protein] (n-C14:1)  (cytosol)
   Genes: (WP_056142566.1 and WP_056148586.1) or (WP_056137390.1 and WP_056142566.1 and WP_056148586.1)

850. Acyl-(acyl carrier protein):phosphate acyltransferase (C14:1)
   H+ + Phosphate + Cis-tetradec-7-enoyl-[acyl-carrier protein] (n-C14:1) → Acyl carrier protein + Tetradecanoyl-phosphate (n-C14:1)  (cytosol)
   Genes: WP_056144013.1 or (WP_008449912.1 and WP_056144013.1)

851. Formate dehydrogenase (quinone-8) (periplasm)
   Formate [periplasm] + 2 H+ [cytosol] + Ubiquinone-8 [cytosol] → CO_2 [periplasm] + H+ [periplasm] + Ubiquinol-8 [cytosol]
   Genes: WP_019920354.1 or (WP_019920354.1 and WP_082488809.1)

852. Formate dehydrogenase (quinone-8) (periplasm), EC 1.2.2.1
   Formate [periplasm] + 2 H+ [cytosol] + Ubiquinone-8 [cytosol] → CO_2 [cytosol] + H+ [periplasm] + Ubiquinol-8 [cytosol]
   Genes: WP_019920354.1

853. Ferric-dicitrate transport via ton system (extracellular)
   Fe(III)dicitrate [extracellular space] + H+ [periplasm] → Fe(III)dicitrate [periplasm] + H+ [cytosol]
   Genes: (WP_056138172.1 and WP_056138175.1 and WP_156368702.1) or (WP_056138172.1 and WP_056139510.1 and WP_056142083.1) or (WP_056138172.1 and WP_156368702.1 and WP_200931081.1)

854. Iron (III) transport via diffusion (extracellular to periplasm)
   Iron (III) [extracellular space] ⇌ Iron (III) [periplasm]
   Genes: WP_056138937.1 or WP_162241442.1

855. Fe-enterobactin transport via ton system (extracellular)
   Fe-enterobactin [extracellular space] + H+ [periplasm] → Fe-enterobactin [periplasm] + H+ [cytosol]
   Genes: (WP_056138172.1 and WP_056139510.1) or (WP_056137484.1 and WP_056138172.1 and WP_200931081.1) or (WP_056138172.1 and WP_056138175.1 and WP_056140430.1) or (WP_056138172.1 and WP_056138175.1 and WP_056147008.1) or (WP_056138175.1 and WP_056147008.1 and WP_200931082.1) or (WP_056139510.1 and WP_056144397.1 and WP_200931082.1)

856. Ferulate transport via diffusion  extracellular to periplasm
   Ferulate [extracellular space] ⇌ Ferulate [periplasm]

857. Ferulate transport via diffusion   periplasm
   Ferulate [periplasm] ⇌ Ferulate [cytosol]

858. Feruloyl coenzyme A synthetase  AMP forming, EC 6.2.1.12, 6.2.1.34
   ATP + CoA + Ferulate → AMP + Feruloyl-CoA + Diphosphate  (cytosol)
   Genes: WP_056145692.1

859. FGFT
   N2-Formyl-N1-(5-phospho-D-ribosyl)glycinamide + 2 H+ + 5,6,7,8-Tetrahydrofolate → N1-(5-Phospho-D-ribosyl)glycinamide + H_2O + 5,10-Methenyltetrahydrofolate  (cytosol)
   Genes: WP_056145185.1

860. Fructose transport via PEP:Pyr PTS (f6p generating)
   D-Fructose [extracellular space] + Phosphoenolpyruvate [cytosol] → D-Fructose 6-phosphate [cytosol] + Pyruvate [cytosol]
   Genes: WP_026637766.1 and WP_056146873.1

861. CD6P
   CTP + D-Fructose 6-phosphate → CDP + D-Fructose 1,6-bisphosphate + H+  (cytosol)
   Genes: WP_056138033.1

862. Glucose-6-phosphateisomerase,glycosome
   Alpha-D-glucose 6 phosphate ⇌ D-Fructose 6-phosphate  (cytosol)
   Genes: WP_056140617.1

863. D-fructose transport via diffusion (extracellular to periplasm)
   D-Fructose [extracellular space] ⇌ D-Fructose [periplasm]

864. Fructose transport via PEP:Pyr PTS (f6p generating) (periplasm)
   D-Fructose [periplasm] + Phosphoenolpyruvate [cytosol] → D-Fructose 6-phosphate [cytosol] + Pyruvate [cytosol]
   Genes: WP_056141847.1

865. D-fructose transport via PEP:Pyr PTS (periplasm)
   D-Fructose [periplasm] + Phosphoenolpyruvate [cytosol] → D-Fructose 1-phosphate [cytosol] + Pyruvate [cytosol]
   Genes: WP_056141847.1

866. FUCpts
   L-fuculose [extracellular space] + Phosphoenolpyruvate [cytosol] → L-Fuculose 1-phosphate [cytosol] + Pyruvate [cytosol]

867. Fumarate transport via diffusion (extracellular to periplasm)
   Fumarate [extracellular space] ⇌ Fumarate [periplasm]

868. Glycero-3-phospho-1-inositol transport via diffusion (extracellular to periplasm)
   Sn-Glycero-3-phospho-1-inositol [extracellular space] ⇌ Sn-Glycero-3-phospho-1-inositol [periplasm]

869. Glycerophosphserine transport via diffusion (extracellular to periplasm)
   Glycerophosphoserine [extracellular space] ⇌ Glycerophosphoserine [periplasm]

870. Gluconate 2 dehydrogenase  periplasm
   D-Gluconate [periplasm] + Ubiquinone-8 [cytosol] ⇌ 2-Dehydro-D-gluconate [periplasm] + Ubiquinol-8 [cytosol]
   Genes: WP_056138298.1 and WP_056138300.1 and WP_056138302.1

Subsystem: G